2-Oxocarboxylic acid metabolism - Pimelobacter simplex
KEGG pathway psim01210
Organism: Pimelobacter simplex (Prokaryotes > Bacteria > Actinomycetota > Pimelobacter)
Projected from a reference pathway through KEGG orthologs, so not all of it need apply to this organism.
Class: Pathway map

2-Oxocarboxylic acids, also called 2-oxo acids and alpha-keto acids, are the most elementary set of metabolites that includes pyruvate (2-oxopropanoate), 2-oxobutanoate, oxaloacetate (2-oxosuccinate) and 2-oxoglutarate. This diagram illustrates the architecture of chain extension and modification reaction modules for 2-oxocarboxylic acids. The chain extension module RM001 is a tricarboxylic pathway where acetyl-CoA derived carbon is used to extend the chain length by one. The chain modification modules RM002 (including RM032) and RM033, together with a reductive amination step (RC00006 or RC00036), generate basic and branched-chain amino acids, respectively. The modification module RM030 is used in the biosynthesis of glucosinolates, a class of plant secondary metabolites, for conversion to oxime followed by addition of thio-glucose moiety. Furthermore, the chain extension from 2-oxoadipate to 2-oxosuberate is followed by coenzyme B biosynthesis in methonogenic archaea.

Valine/isoleucine biosynthesis, pyruvate => valine / 2-oxobutanoate => isoleucine (module M00019, complete in this genome):
1) Pyruvate => (S)-2-Acetolactate. (S)-2-Acetolactate + CO2 <=> 2 Pyruvate (R00226, EC 2.2.1.6). Catalysed by acetolactate synthase I/III small subunit: KR76_19190.
2) (S)-2-Acetolactate <=> 3-Hydroxy-3-methyl-2-oxobutanoic acid (R05071, EC 1.1.1.86). Catalysed by ketol-acid reductoisomerase: KR76_19185.
3) 3-Hydroxy-3-methyl-2-oxobutanoic acid => (R)-2,3-Dihydroxy-3-methylbutanoate. (R)-2,3-Dihydroxy-3-methylbutanoate + NADP+ <=> 3-Hydroxy-3-methyl-2-oxobutanoic acid + NADPH + H+ (R04440, EC 1.1.1.86). Catalysed by ketol-acid reductoisomerase: KR76_19185.
* Alternative to steps 2-3: (S)-2-Acetolactate => (R)-2,3-Dihydroxy-3-methylbutanoate. (R)-2,3-Dihydroxy-3-methylbutanoate + NADP+ <=> (S)-2-Acetolactate + NADPH + H+ (R04439, EC 1.1.1.86). Catalysed by ketol-acid reductoisomerase: KR76_19185.
4) (R)-2,3-Dihydroxy-3-methylbutanoate => 3-Methyl-2-oxobutanoic acid. (R)-2,3-Dihydroxy-3-methylbutanoate <=> 3-Methyl-2-oxobutanoic acid + H2O (R04441, EC 4.2.1.9). Catalysed by dihydroxy-acid dehydratase: KR76_19265.
5) 3-Methyl-2-oxobutanoic acid <=> L-Valine. Reaction R01214. No gene is listed for this step.
6) New starting compound: 2-Oxobutanoate => (S)-2-Aceto-2-hydroxybutanoate. Pyruvate + 2-Oxobutanoate <=> (S)-2-Aceto-2-hydroxybutanoate + CO2 (R08648, EC 2.2.1.6). Catalysed by acetolactate synthase I/III small subunit: KR76_19190.
7) (S)-2-Aceto-2-hydroxybutanoate <=> (R)-3-Hydroxy-3-methyl-2-oxopentanoate (R05069, EC 1.1.1.86). Catalysed by ketol-acid reductoisomerase: KR76_19185.
8) (R)-3-Hydroxy-3-methyl-2-oxopentanoate => (R)-2,3-Dihydroxy-3-methylpentanoate. (R)-2,3-Dihydroxy-3-methylpentanoate + NADP+ <=> (R)-3-Hydroxy-3-methyl-2-oxopentanoate + NADPH + H+ (R05068, EC 1.1.1.86). Catalysed by ketol-acid reductoisomerase: KR76_19185.
9) (R)-2,3-Dihydroxy-3-methylpentanoate => (S)-3-Methyl-2-oxopentanoic acid. (R)-2,3-Dihydroxy-3-methylpentanoate <=> (S)-3-Methyl-2-oxopentanoic acid + H2O (R05070, EC 4.2.1.9). Catalysed by dihydroxy-acid dehydratase: KR76_19265.
10) (S)-3-Methyl-2-oxopentanoic acid <=> L-Isoleucine. Reaction R02199. No gene is listed for this step.

Citrate cycle, first carbon oxidation, oxaloacetate => 2-oxoglutarate (module M00010, complete in this genome):
1) Oxaloacetate + Acetyl-CoA => Citrate. Citrate + CoA <=> Acetyl-CoA + H2O + Oxaloacetate (R00351, EC 2.3.3.1). Catalysed by citrate synthase: KR76_06580.
2) Citrate => Isocitrate. Citrate <=> cis-Aconitate + H2O (R01325, EC 4.2.1.3). Catalysed by aconitate hydratase A / 2-methylisocitrate dehydratase: KR76_11960. Then: Isocitrate <=> cis-Aconitate + H2O (R01900, EC 4.2.1.3). Catalysed by aconitate hydratase A / 2-methylisocitrate dehydratase: KR76_11960. Alternatively: Citrate <=> Isocitrate (R01324, EC 4.2.1.3). Catalysed by aconitate hydratase A / 2-methylisocitrate dehydratase: KR76_11960.
3) Isocitrate => 2-Oxoglutarate. Isocitrate + NADP+ <=> Oxalosuccinate + NADPH + H+ (R01899, EC 1.1.1.42). Catalysed by isocitrate dehydrogenase: KR76_07035. Then: Oxalosuccinate <=> 2-Oxoglutarate + CO2 (R00268, EC 1.1.1.42). Catalysed by isocitrate dehydrogenase: KR76_07035. Alternatively: Isocitrate + NADP+ <=> 2-Oxoglutarate + CO2 + NADPH + H+ (R00267, EC 1.1.1.42). Catalysed by isocitrate dehydrogenase: KR76_07035.

Ornithine biosynthesis, glutamate => ornithine (module M00028, complete in this genome):
1) L-Glutamate => N-Acetyl-L-glutamate. Acetyl-CoA + L-Glutamate <=> CoA + N-Acetyl-L-glutamate (R00259, EC 2.3.1.1). Catalysed by glutamate N-acetyltransferase / amino-acid N-acetyltransferase: KR76_12485; N-acetylglutamate synthase: KR76_08985.
2) N-Acetyl-L-glutamate => N-Acetyl-L-glutamate 5-phosphate. ATP + N-Acetyl-L-glutamate <=> ADP + N-Acetyl-L-glutamate 5-phosphate (R02649, EC 2.7.2.8). Catalysed by acetylglutamate kinase: KR76_12490.
3) N-Acetyl-L-glutamate 5-phosphate => N-Acetyl-L-glutamate 5-semialdehyde. N-Acetyl-L-glutamate 5-semialdehyde + Orthophosphate + NADP+ <=> N-Acetyl-L-glutamate 5-phosphate + NADPH + H+ (R03443, EC 1.2.1.38). Catalysed by N-acetyl-gamma-glutamyl-phosphate reductase: KR76_12475.
4) N-Acetyl-L-glutamate 5-semialdehyde => N-Acetylornithine. N-Acetylornithine + 2-Oxoglutarate <=> N-Acetyl-L-glutamate 5-semialdehyde + L-Glutamate (R02283, EC 2.6.1.11). Catalysed by acetylornithine/N-succinyldiaminopimelate aminotransferase: KR76_12495.
5) N-Acetylornithine => L-Ornithine. N-Acetylornithine + H2O <=> Acetate + L-Ornithine (R00669, EC 3.5.1.16). Catalysed by acetylornithine deacetylase: KR76_14015, KR76_22665. Alternatively: N-Acetylornithine + L-Glutamate <=> L-Ornithine + N-Acetyl-L-glutamate (R02282, EC 2.3.1.35). Catalysed by glutamate N-acetyltransferase / amino-acid N-acetyltransferase: KR76_12485.

Leucine biosynthesis, 2-oxoisovalerate => 2-oxoisocaproate (module M00432, complete in this genome):
1) 3-Methyl-2-oxobutanoic acid + Acetyl-CoA => alpha-Isopropylmalate. alpha-Isopropylmalate + CoA <=> Acetyl-CoA + 3-Methyl-2-oxobutanoic acid + H2O (R01213, EC 2.3.3.13). Catalysed by 2-isopropylmalate synthase: KR76_19010.
2) alpha-Isopropylmalate => (2R,3S)-3-Isopropylmalate. alpha-Isopropylmalate <=> 2-Isopropylmaleate + H2O (R03968, EC 4.2.1.33). Catalysed by 3-isopropylmalate/(R)-2-methylmalate dehydratase small subunit: KR76_18450. Then: (2R,3S)-3-Isopropylmalate <=> 2-Isopropylmaleate + H2O (R04001, EC 4.2.1.33). Catalysed by 3-isopropylmalate/(R)-2-methylmalate dehydratase small subunit: KR76_18450.
3) (2R,3S)-3-Isopropylmalate => 4-Methyl-2-oxopentanoate. (2R,3S)-3-Isopropylmalate + NAD+ <=> (2S)-2-Isopropyl-3-oxosuccinate + NADH + H+ (R04426, EC 1.1.1.85). Catalysed by 3-isopropylmalate dehydrogenase: KR76_19035. Then: 4-Methyl-2-oxopentanoate + CO2 <=> (2S)-2-Isopropyl-3-oxosuccinate (R01652). Non-enzymatic.

Further reactions:
* (R)-2-Methylmalate => 2-Methylmaleate. (R)-2-Methylmalate <=> 2-Methylmaleate + H2O (R03896, EC 4.2.1.35). Catalysed by 3-isopropylmalate/(R)-2-methylmalate dehydratase small subunit: KR76_18450.
* 2-Methylmaleate => D-erythro-3-Methylmalate. 2-Methylmaleate + H2O <=> D-erythro-3-Methylmalate (R03898, EC 4.2.1.35). Catalysed by 3-isopropylmalate/(R)-2-methylmalate dehydratase small subunit: KR76_18450.
* D-erythro-3-Methylmalate => 2-Oxobutanoate. 2-Oxobutanoate + CO2 + NADH + H+ <=> D-erythro-3-Methylmalate + NAD+ (R00994, EC 1.1.1.85). Catalysed by 3-isopropylmalate dehydrogenase: KR76_19035.
* L-Aspartate => 4-Phospho-L-aspartate. ATP + L-Aspartate <=> ADP + 4-Phospho-L-aspartate (R00480, EC 2.7.2.4). Catalysed by aspartate kinase: KR76_02775.
* 4-Phospho-L-aspartate => L-Aspartate 4-semialdehyde. L-Aspartate 4-semialdehyde + Orthophosphate + NADP+ <=> 4-Phospho-L-aspartate + NADPH + H+ (R02291, EC 1.2.1.11). Catalysed by aspartate-semialdehyde dehydrogenase: KR76_02780.
* 2-Oxoglutarate <=> L-Glutamate. L-Alanine + 2-Oxoglutarate <=> Pyruvate + L-Glutamate (R00258, EC 2.6.1.2). Catalysed by alanine-synthesizing transaminase: KR76_27620.
* 2-Oxoglutarate => Succinyl-CoA. 2 Reduced ferredoxin + Succinyl-CoA + CO2 + 2 H+ <=> 2 Oxidized ferredoxin + 2-Oxoglutarate + CoA (R01197, EC 1.2.7.11, 1.2.7.3). Catalysed by 2-oxoglutarate/2-oxoacid ferredoxin oxidoreductase subunit alpha: KR76_03900, KR76_19660, KR76_22410; 2-oxoglutarate/2-oxoacid ferredoxin oxidoreductase subunit beta: KR76_03895, KR76_19665, KR76_22415; 2-oxoglutarate ferredoxin oxidoreductase subunit delta: KR76_19680; 2-oxoglutarate ferredoxin oxidoreductase subunit gamma: KR76_19655.
* 2-Oxoglutarate => Succinyl-CoA. 2-Oxoglutarate + CoA + NAD+ <=> Succinyl-CoA + CO2 + NADH + H+ (R08549, EC 1.2.1.105). Catalysed by dihydrolipoyl dehydrogenase: KR76_20325; multifunctional 2-oxoglutarate metabolism enzyme: KR76_10350.
* 2-Oxoadipate => Glutaryl-CoA. 2-Oxoadipate + CoA + NAD+ <=> Glutaryl-CoA + CO2 + NADH + H+ (R01933, EC 1.2.1.-). Catalysed by dihydrolipoyl dehydrogenase: KR76_20325.
* 2-Oxoadipate <=> L-2-Aminoadipate. L-2-Aminoadipate + 2-Oxoglutarate <=> 2-Oxoadipate + L-Glutamate (R01939, EC 2.6.1.39). Catalysed by 2-aminoadipate transaminase: KR76_23175.
* Pyruvate => Acetyl-CoA. Pyruvate + CoA + NAD+ <=> Acetyl-CoA + CO2 + NADH + H+ (R00209, EC 1.2.1.104). Catalysed by pyruvate dehydrogenase E1 component: KR76_02840; dihydrolipoyl dehydrogenase: KR76_20325; pyruvate dehydrogenase E2 component (dihydrolipoyllysine-residue acetyltransferase): KR76_15685.
* Pyruvate => Acetyl-CoA. 2 Reduced ferredoxin + Acetyl-CoA + CO2 + 2 H+ <=> 2 Oxidized ferredoxin + Pyruvate + CoA (R01196, EC 1.2.7.11). Catalysed by 2-oxoglutarate/2-oxoacid ferredoxin oxidoreductase subunit alpha: KR76_03900, KR76_19660, KR76_22410; 2-oxoglutarate/2-oxoacid ferredoxin oxidoreductase subunit beta: KR76_03895, KR76_19665, KR76_22415.
* 3-Methyl-2-oxobutanoic acid => 2-Methylpropanoyl-CoA. 3-Methyl-2-oxobutanoic acid + CoA + NAD+ <=> 2-Methylpropanoyl-CoA + CO2 + NADH + H+ (R01210, EC 1.2.1.25). Catalysed by 2-oxoisovalerate dehydrogenase E1 component subunit alpha: KR76_24280; 2-oxoisovalerate dehydrogenase E1 component subunit beta: KR76_24275; dihydrolipoyl dehydrogenase: KR76_20325; 2-oxoisovalerate dehydrogenase E2 component (dihydrolipoyl transacylase): KR76_24270; 2-oxoisovalerate dehydrogenase E1 component: KR76_25410.
* (S)-3-Methyl-2-oxopentanoic acid => (S)-2-Methylbutanoyl-CoA. (S)-3-Methyl-2-oxopentanoic acid + CoA + NAD+ <=> (S)-2-Methylbutanoyl-CoA + CO2 + NADH + H+ (R03171, EC 1.2.1.25). Catalysed by 2-oxoisovalerate dehydrogenase E1 component subunit alpha: KR76_24280; 2-oxoisovalerate dehydrogenase E1 component subunit beta: KR76_24275; dihydrolipoyl dehydrogenase: KR76_20325; 2-oxoisovalerate dehydrogenase E2 component (dihydrolipoyl transacylase): KR76_24270; 2-oxoisovalerate dehydrogenase E1 component: KR76_25410.
* alpha-Isopropylmalate => (2R,3S)-3-Isopropylmalate. (2R,3S)-3-Isopropylmalate <=> alpha-Isopropylmalate (R10170, EC 4.2.1.33). Catalysed by 3-isopropylmalate/(R)-2-methylmalate dehydratase small subunit: KR76_18450.
* (2R,3S)-3-Isopropylmalate => 4-Methyl-2-oxopentanoate. (2R,3S)-3-Isopropylmalate + NAD+ <=> 4-Methyl-2-oxopentanoate + CO2 + NADH + H+ (R10052, EC 1.1.1.85). Catalysed by 3-isopropylmalate dehydrogenase: KR76_19035.
* 4-Methyl-2-oxopentanoate => 3-Methylbutanoyl-CoA. 4-Methyl-2-oxopentanoate + CoA + NAD+ <=> 3-Methylbutanoyl-CoA + CO2 + NADH + H+ (R01651, EC 1.2.1.25). Catalysed by 2-oxoisovalerate dehydrogenase E1 component subunit alpha: KR76_24280; 2-oxoisovalerate dehydrogenase E1 component subunit beta: KR76_24275; dihydrolipoyl dehydrogenase: KR76_20325; 2-oxoisovalerate dehydrogenase E2 component (dihydrolipoyl transacylase): KR76_24270; 2-oxoisovalerate dehydrogenase E1 component: KR76_25410.
* L-Alanine <=> Pyruvate. L-Alanine + Glyoxylate <=> Pyruvate + Glycine (R00369, EC 2.6.1.-). Catalysed by 2-aminoadipate transaminase: KR76_23175.

Modules complete in this genome:
* Valine/isoleucine biosynthesis, pyruvate => valine / 2-oxobutanoate => isoleucine (M00019)
* Ornithine biosynthesis, glutamate => ornithine (M00028)
* Citrate cycle, first carbon oxidation, oxaloacetate => 2-oxoglutarate (M00010)
* Citrate cycle, second carbon oxidation, 2-oxoglutarate => oxaloacetate (M00011)
* Leucine biosynthesis, 2-oxoisovalerate => 2-oxoisocaproate (M00432)
* Pyruvate oxidation, pyruvate => acetyl-CoA (M00307)
